Fructose and mannose metabolism in Bacteroides vulgatus ERR2221272
Subsystem of AGORA2 Bacteroides vulgatus ERR2221272, a genome-scale metabolic model of Bacteroides vulgatus ERR2221272, version 2.01. It holds 16 reactions and 23 genes.

- D-Fructose 1-phosphate <=> Dihydroxyacetone phosphate + D-Glyceraldehyde in the cytosol. D-Fructose 1-Phosphate D-Glyceraldehyde-3-Phosphate-Lyase (EC 4.1.2.13), encoded by ERR2221272.contigs.RAST.CDS.1984.
- L-Rhamnulose 1-phosphate <=> Dihydroxyacetone phosphate + (S)-lactaldehyde in the cytosol. Rhamnulose-1-phosphate aldolase (EC 4.1.2.19), encoded by ERR2221272.contigs.RAST.CDS.4263.
- L-fucose <=> L-fuculose in the cytosol. L-fucose isomerase (EC 5.3.1.25), encoded by ERR2221272.contigs.RAST.CDS.2331.
- ATP + D-Mannose => ADP + H+ + D-Mannose 6-phosphate in the cytosol. Hexokinase (D-Mannose:ATP) (EC 2.7.1.1, 2.7.1.7), no gene assigned.
- D-Mannose 6-phosphate <=> D-Fructose 6-phosphate in the cytosol. Mannose-6-Phosphate Isomerase (EC 5.3.1.8), encoded by ERR2221272.contigs.RAST.CDS.4216.
- D-Mannose 1-phosphate <=> D-Mannose 6-phosphate in the cytosol. Phosphomannomutase (EC 5.4.2.8), encoded by ERR2221272.contigs.RAST.CDS.2356.
- GTP + H+ + D-Mannose 1-phosphate => GDP-alpha-D-mannose(2-) + Diphosphate in the cytosol. mannose-1-phosphate guanylyltransferase (EC 2.7.7.13), encoded by ERR2221272.contigs.RAST.CDS.254.
- GDP-alpha-D-mannose(2-) => GDP-4-dehydro-6-deoxy-alpha-D-mannose(2-) + H2O in the cytosol. GDP-D-Mannose Dehydratase (EC 4.2.1.47), encoded by ERR2221272.contigs.RAST.CDS.3960 or ERR2221272.contigs.RAST.CDS.4175 or ERR2221272.contigs.RAST.CDS.2720.
- GDP-4-dehydro-6-deoxy-alpha-D-mannose(2-) + H+ + NADPH => GDP-L-fucose(2-) + NADP+ in the cytosol. GDP-L-Fucose Synthase (EC 1.1.1.271), encoded by ERR2221272.contigs.RAST.CDS.3959 or ERR2221272.contigs.RAST.CDS.2719 or ERR2221272.contigs.RAST.CDS.4176.
- GDP + H+ + D-Mannose 1-phosphate => GDP-alpha-D-mannose(2-) + phosphate in the cytosol. Mannose-1-Phosphate Guanylyltransferase (GDP) (EC 2.7.7.22), encoded by ERR2221272.contigs.RAST.CDS.2718 or ERR2221272.contigs.RAST.CDS.3958 or ERR2221272.contigs.RAST.CDS.4174.
- H2O + mannotriose (beta-1,4) <=> D-Galactose + Melibiose in the cytosol. Alpha-galactosidase (EC 3.2.1.22), encoded by ERR2221272.contigs.RAST.CDS.4309 or ERR2221272.contigs.RAST.CDS.4318.
- L-Rhamnose <=> L-Rhamnulose in the cytosol. L-rhamnose isomerase (EC 5.3.1.14), encoded by ERR2221272.contigs.RAST.CDS.4261.
- ATP + L-Rhamnulose => ADP + H+ + L-Rhamnulose 1-phosphate in the cytosol. rhamnulokinase (EC 2.7.1.5), encoded by ERR2221272.contigs.RAST.CDS.4260.
- NAD+ + D-glucitol => D-Fructose + H+ + NADH in the cytosol. D-Sorbitol Dehydrogenase (D-Fructose Producing) (EC 1.1.1.14, 1.1.1.15), encoded by ERR2221272.contigs.RAST.CDS.1330.
- ATP + D-Fructose => ADP + D-Fructose 6-phosphate + H+ in the cytosol. Hexokinase (D-Fructose:ATP) (EC 2.7.1.1, 2.7.1.4), encoded by ERR2221272.contigs.RAST.CDS.1978 or ERR2221272.contigs.RAST.CDS.779.
- D-glucose <=> D-Fructose in the cytosol. xylose isomerase (EC 5.3.1.5), encoded by ERR2221272.contigs.RAST.CDS.4168.

Genes: ERR2221272.contigs.RAST.CDS.1984, ERR2221272.contigs.RAST.CDS.2331, ERR2221272.contigs.RAST.CDS.3959, ERR2221272.contigs.RAST.CDS.2719, ERR2221272.contigs.RAST.CDS.4176, ERR2221272.contigs.RAST.CDS.3960, ERR2221272.contigs.RAST.CDS.4175, ERR2221272.contigs.RAST.CDS.2720, ERR2221272.contigs.RAST.CDS.1978, ERR2221272.contigs.RAST.CDS.779, ERR2221272.contigs.RAST.CDS.254, ERR2221272.contigs.RAST.CDS.2718, ERR2221272.contigs.RAST.CDS.3958, ERR2221272.contigs.RAST.CDS.4174, ERR2221272.contigs.RAST.CDS.4216, ERR2221272.contigs.RAST.CDS.4309, ERR2221272.contigs.RAST.CDS.4318, ERR2221272.contigs.RAST.CDS.2356, ERR2221272.contigs.RAST.CDS.4261, ERR2221272.contigs.RAST.CDS.4260, ERR2221272.contigs.RAST.CDS.4263, ERR2221272.contigs.RAST.CDS.1330, ERR2221272.contigs.RAST.CDS.4168